Lipopolysaccharide Biosynthesis / Recycling in Bdellovibrio bacteriovorus R0
Subsystem of EMBL GEMs Bdellovibrio bacteriovorus R0, a genome-scale metabolic model of Bdellovibrio bacteriovorus R0. It holds 54 reactions and 25 genes.
The model file names no subsystems; reactions are grouped by the subsystem or pathway that their identifiers have in BiGG, VMH, KEGG or MetaCyc, so a group may be only a fragment of its pathway.

- D-Arabinose 5-phosphate + H2O + Phosphoenolpyruvate => 3-Deoxy-D-manno-octulosonate 8-phosphate + Phosphate in the cytosol. 3-deoxy -D-manno-octulosonic -acid 8-phosphate synthase (EC 2.5.1.55), encoded by WP_061835015.1.
- H2O + 3-Deoxy-D-manno-octulosonate 8-phosphate => 3-Deoxy-D-manno-2-octulosonate + Phosphate in the cytosol. 3-deoxy-manno-octulosonate-8-phosphatase (EC 3.1.3.45), encoded by WP_061834947.1.
- CTP + 3-Deoxy-D-manno-2-octulosonate => CMP-3-deoxy-D-manno-octulosonate + Diphosphate in the cytosol. 3-deoxy-manno-octulosonate cytidylyltransferase (EC 2.7.7.38), encoded by WP_061834936.1.
- CMP-3-deoxy-D-manno-octulosonate + 2,3,2'3'-Tetrakis(beta-hydroxymyristoyl)-D-glucosaminyl-1,6-beta-D-glucosamine 1,4'-bisphosphate => CMP + H+ + KDO-lipid IV(A) in the cytosol. 3-deoxy-D-manno-octulosonic acid transferase (EC 2.4.99.12), encoded by WP_061836207.1.
- CMP-3-deoxy-D-manno-octulosonate + KDO-lipid IV(A) => CMP + H+ + KDO(2)-lipid IV(A) in the cytosol. 3-deoxy-D-manno-octulosonic acid transferase (EC 2.4.99.13), encoded by WP_061836207.1.
- Dodecanoyl-ACP (n-C12:0ACP) + KDO(2)-lipid IV(A) => Acyl carrier protein + KDO(2)-lipid IV(A) with laurate in the cytosol. Endotoxin Synthesis (lauroyl transferase) (EC 2.3.1.241), encoded by WP_061835471.1.
- (R)-3-Hydroxytetradecanoyl-[acyl-carrier protein] + UDP-N-acetyl-D-glucosamine <=> Acyl carrier protein + UDP-3-O-(3-hydroxytetradecanoyl)-N-acetylglucosamine in the cytosol. UDP-N-acetylglucosamine acyltransferase (EC 2.3.1.129), encoded by WP_061835475.1.
- (R)-3-Hydroxytetradecanoyl-[acyl-carrier protein] + UDP-2-N-acetylglucose-2,3-diamine <=> Acyl carrier protein + H+ + UDP-3-N-(3-hydroxytetradecanoyl)-2-N-acetylglucosediamine in the cytosol. UDP-2-N-acetylglucose-2,3-diamine acyltransferase, encoded by WP_061835475.1.
- H2O + UDP-3-N-(3-hydroxytetradecanoyl)-2-N-acetylglucosediamine => Acetate + UDP-3-N-(3-hydroxytetradecanoyl)-glucose-2,3-diamine in the cytosol. UDP-3-N-2-N-acetylglucosediamine deacetylase, no gene assigned.
- (R)-3-Hydroxytetradecanoyl-[acyl-carrier protein] + UDP-3-N-(3-hydroxytetradecanoyl)-glucose-2,3-diamine => Acyl carrier protein + H+ + UDP-2,3-bis(3-hydroxytetradecanoyl)glucosediamine in the cytosol. UDP-3-N-(3-hydroxymyristoyl)glucosediamine 2-N-acyltransferase, encoded by WP_061836533.1.
- 2,3-Bis(3-hydroxytetradecanoyl)-beta-D-glucosediamine 1-phosphate + UDP-2,3-bis(3-hydroxytetradecanoyl)glucosediamine => H+ + UDP + Lipid A Disaccharide (glucosediaminyl) in the cytosol. Lipid A disaccaride synthase (glucosediaminyl), encoded by WP_061835473.1.
- ATP + Lipid A Disaccharide (glucosediaminyl) => ADP + H+ + 2,3,2'3'-Tetrakis(beta-hydroxymyristoyl)-D-glucosaminyl-1,6-beta-D-glucosediaminyl 1,4'-bisphosphate in the cytosol. Tetraacyldisaccharide 4'kinase (glucosediaminyl), encoded by WP_061835472.1.
- CMP-3-deoxy-D-manno-octulosonate + 2,3,2'3'-Tetrakis(beta-hydroxymyristoyl)-D-glucosaminyl-1,6-beta-D-glucosediaminyl 1,4'-bisphosphate => CMP + H+ + KDO-lipid IV(A) (glucosediaminyl) in the cytosol. 3-deoxy-D-manno-octulosonic acid transferase (glucosediaminyl), encoded by WP_061836207.1.
- CMP-3-deoxy-D-manno-octulosonate + KDO-lipid IV(A) (glucosediaminyl) => CMP + H+ + KDO(2)-lipid IV(A) (glucosediaminyl) in the cytosol. 3-deoxy-D-manno-octulosonic acid transferase (glucosediaminyl), encoded by WP_061836207.1.
- Dodecanoyl-ACP (n-C12:0ACP) + KDO(2)-lipid IV(A) (glucosediaminyl) => Acyl carrier protein + KDO(2)-lipid IV(A) with laurate (glucosediaminyl) in the cytosol. Endotoxin Synthesis (lauroyl transferase) (glucosediaminyl), encoded by WP_061835471.1.
- Myristoyl-ACP (n-C14:0ACP) + KDO(2)-lipid IV(A) with laurate (glucosediaminyl) => Acyl carrier protein + KDO(2)-lipid (A) (glucosediaminyl) in the cytosol. Endotoxin Synthesis (myristoyl transferase) (glucosediaminyl), no gene assigned.
- ADP-L-glycero-D-manno-heptose + KDO(2)-lipid (A) (glucosediaminyl) => ADP + H+ + Heptosyl-kdo2-lipidA (glucosediaminyl) in the cytosol. Heptosyltransferase I (LPS core synthesis) (glucosediaminyl), encoded by WP_061834857.1.
- ADP-L-glycero-D-manno-heptose + Heptosyl-kdo2-lipidA (glucosediaminyl) => ADP + H+ + Heptosyl-heptosyl-kdo2-lipidA (glucosediaminyl) in the cytosol. Heptosyltransferase II (LPS core synthesis) (glucosediaminyl), encoded by WP_061835519.1.
- UDPglucose + Heptosyl-heptosyl-kdo2-lipidA (glucosediaminyl) => H+ + UDP + Glucosyl-heptosyl-heptosyl-kdo2-lipidA (glucosediamine) in the cytosol. Glucosyltransferase (LPS core synthesis) (glucosediamine) (glucosyl-(1->4Hep1)-heptosyl-(1->3)-heptosyl-(1->5)-kdo2-lipidA), encoded by WP_061835175.1.
- ADP-L-glycero-D-manno-heptose + Glucosyl-heptosyl-heptosyl-kdo2-lipidA (glucosediamine) => ADP + H+ + Heptosyl-glucosyl-heptosyl-heptosyl-kdo2-lipidA (glucosediamine) in the cytosol. Heptosyltransferase (LPS core synthesis) (glucosediamine) (heptosyl-(1->3Hep2)-glucosyl-(1->4Hep1)-heptosyl-(1->3)-heptosyl-(1->5)-kdo2-lipidA), no gene assigned.
- ATP [cytosol] + H2O [cytosol] + Heptosyl-glucosyl-heptosyl-heptosyl-kdo2-lipidA (glucosediamine) [cytosol] => ADP [cytosol] + H+ [cytosol] + Phosphate [cytosol] + Heptosyl-glucosyl-heptosyl-heptosyl-kdo2-lipidA (glucosediamine) [periplasm]. Geobacter metallireucens modelified lipid A transport via ABC system (periplasm), encoded by WP_061834133.1.
- Undecaprenyl phosphate-4-amino-4-deoxy-L-arabinose + Heptosyl-glucosyl-heptosyl-heptosyl-kdo2-lipidA (glucosediamine) => Undecaprenyl phosphate + 4-Amino-4-deoxy-L-arabinose modified core oligosaccharide lipid A (G. metallireducens, variant 2) in the periplasm. 4-amino-4-deoxy-L-arabinotransferase (LPS lipid A modification, periplasmic face of membrane)), no gene assigned.
- ATP [cytosol] + H2O [cytosol] + 4-Amino-4-deoxy-L-arabinose modified core oligosaccharide lipid A (G. metallireducens, variant 2) [periplasm] => ADP [cytosol] + H+ [cytosol] + Phosphate [cytosol] + 4-Amino-4-deoxy-L-arabinose modified core oligosaccharide lipid A (G. metallireducens, variant 2) [extracellular space]. G. metallireducens core lipid A transport via ABC system (periplasm to extracellular), no gene assigned.
- Undecaprenyl phosphate [periplasm] => Undecaprenyl phosphate [cytosol]. Undecaprenyl phosphate transport (cytoplasm to periplasm), no gene assigned.
- Undecaprenyl phosphate + UDPgalactose => UMP + Undecaprenyl-diphosphate-galactose in the cytosol. Galactosyltransferase LPS O antigen biosynthesis, no gene assigned.
- DTDP-L-rhamnose + Undecaprenyl-diphosphate-galactose => DTDP + H+ + Undecaprenyl-diphosphate-galactose-rhamnose in the cytosol. Rhamnosyl transferase LPS O antigen biosynthesis, no gene assigned.
- GDP-D-mannose + Undecaprenyl-diphosphate-galactose-rhamnose => GDP + H+ + Undecaprenyl-diphosphate-galactose-rhamnose-mannose in the cytosol. Mannosyl transferase LPS O antigen biosynthesis, no gene assigned.
- Undecaprenyl-diphosphate-galactose-rhamnose-mannose + CDP-abequose => CDP + H+ + Undecaprenyl diphosphate galactose-rhamnose-mannose-abequose in the cytosol. Abequosyl transferase LPS O antigen biosynthesis, no gene assigned.
- H2O + UDP-2,3-bis(3-hydroxytetradecanoyl)glucosediamine => 2 H+ + UMP + 2,3-Bis(3-hydroxytetradecanoyl)-beta-D-glucosediamine 1-phosphate in the cytosol. UDP-N-2,N-3-di-(3-hydroxyacyl)glucosediamine pyrophosphatase, encoded by WP_061833618.1.
- H2O + UDP-3-O-(3-hydroxytetradecanoyl)-N-acetylglucosamine => Acetate + UDP-3-O-(3-hydroxytetradecanoyl)-D-glucosamine in the cytosol. UDP-3-O-acetylglucosamine deacetylase (EC 3.5.1.108), encoded by WP_061836138.1.
- (R)-3-Hydroxytetradecanoyl-[acyl-carrier protein] + UDP-3-O-(3-hydroxytetradecanoyl)-D-glucosamine => Acyl carrier protein + H+ + UDP-2,3-bis(3-hydroxytetradecanoyl)glucosamine in the cytosol. UDP-3-O-(3-hydroxymyristoyl)glucosamine acyltransferase (EC 2.3.1.191), encoded by WP_061836533.1.
- 2,3-Bis(3-hydroxytetradecanoyl)-beta-D-glucosaminyl 1-phosphate + UDP-2,3-bis(3-hydroxytetradecanoyl)glucosamine => H+ + Lipid A Disaccharide + UDP in the cytosol. Lipid A disaccaride synthase (EC 2.4.1.182), encoded by WP_061835473.1.
- ATP + Lipid A Disaccharide => ADP + H+ + 2,3,2'3'-Tetrakis(beta-hydroxymyristoyl)-D-glucosaminyl-1,6-beta-D-glucosamine 1,4'-bisphosphate in the cytosol. Tetraacyldisaccharide 4'kinase (EC 2.7.1.130), encoded by WP_061835472.1.
- H2O + UDP-2,3-bis(3-hydroxytetradecanoyl)glucosamine => 2 H+ + 2,3-Bis(3-hydroxytetradecanoyl)-beta-D-glucosaminyl 1-phosphate + UMP in the cytosol. UDP-sugar hydrolase (EC 3.6.1.54), encoded by WP_061833618.1.
- KDO(2)-lipid IV(A) with laurate + Myristoyl-ACP (n-C14:0ACP) => Acyl carrier protein + KDO(2)-lipid (A) in the cytosol. Endotoxin Synthesis (myristoyl transferase) (EC 2.3.1.243), no gene assigned.
- ADP-L-glycero-D-manno-heptose + KDO(2)-lipid (A) => ADP + H+ + Heptosyl-kdo2-lipidA in the cytosol. Heptosyltransferase I (LPS core synthesis) (EC 2.4), encoded by WP_061834857.1.
- ADP-L-glycero-D-manno-heptose + Heptosyl-kdo2-lipidA => ADP + H+ + Heptosyl-heptosyl-kdo2-lipidA in the cytosol. Heptosyltransferase II (LPS core synthesis) (EC 2), encoded by WP_061835519.1.
- Heptosyl-heptosyl-kdo2-lipidA + UDPglucose => H+ + UDP + Glucosyl-heptosyl-heptosyl-kdo2-lipidA in the cytosol. Glucosyltransferase (LPS core synthesis) (glucosyl-(1->4Hep1)-heptosyl-(1->3)-heptosyl-(1->5)-kdo2-lipidA), encoded by WP_061835175.1.
- ADP-L-glycero-D-manno-heptose + Glucosyl-heptosyl-heptosyl-kdo2-lipidA => ADP + H+ + Heptosyl-glucosyl-heptosyl-heptosyl-kdo2-lipidA in the cytosol. Heptosyltransferase (LPS core synthesis) (heptosyl-(1->3Hep2)-glucosyl-(1->4Hep1)-heptosyl-(1->3)-heptosyl-(1->5)-kdo2-lipidA), no gene assigned.
- ATP [cytosol] + H2O [cytosol] + Heptosyl-glucosyl-heptosyl-heptosyl-kdo2-lipidA [cytosol] => ADP [cytosol] + H+ [cytosol] + Phosphate [cytosol] + Heptosyl-glucosyl-heptosyl-heptosyl-kdo2-lipidA [periplasm]. Geobacter metallireucens modelified lipid A transport via ABC system (periplasm), encoded by WP_061834133.1.
- Undecaprenyl phosphate-4-amino-4-deoxy-L-arabinose + Heptosyl-glucosyl-heptosyl-heptosyl-kdo2-lipidA => Undecaprenyl phosphate + 4-Amino-4-deoxy-L-arabinose modified core oligosaccharide lipid A (G. metallireducens, variant 1) in the periplasm. 4-amino-4-deoxy-L-arabinotransferase (LPS lipid A modification, periplasmic face of membrane)), no gene assigned.
- ATP [cytosol] + H2O [cytosol] + 4-Amino-4-deoxy-L-arabinose modified core oligosaccharide lipid A (G. metallireducens, variant 1) [periplasm] => ADP [cytosol] + H+ [cytosol] + Phosphate [cytosol] + 4-Amino-4-deoxy-L-arabinose modified core oligosaccharide lipid A (G. metallireducens, variant 1) [extracellular space]. G. metallireducens core lipid A transport via ABC system (periplasm to extracellular), no gene assigned.
- ATP [cytosol] + H2O [cytosol] + KDO(2)-lipid (A) [cytosol] => ADP [cytosol] + H+ [cytosol] + Phosphate [cytosol] + KDO(2)-lipid (A) [periplasm]. Lipid A transport via ABC system (periplasm), encoded by WP_061834133.1 or WP_061835024.1.
- KDO(2)-lipid (A) [periplasm] => KDO(2)-lipid (A) [extracellular space]. Lipid A transport via vector (periplasm to extracellular), no gene assigned.
- Sedoheptulose 7-phosphate => D-Glycero-D-manno-heptose 7-phosphate in the cytosol. Sedoheptulose 7-phosphate isomerase (EC 5.3.1.28), encoded by WP_061835506.1.
- ATP + D-Glycero-D-manno-heptose 7-phosphate => ADP + D-Glycero-D-manno-heptose 1,7-bisphosphate + H+ in the cytosol. D-glycero-D-manno-heptose 7-phosphate kinase, encoded by WP_061833671.1 or WP_061835141.1.
- D-Glycero-D-manno-heptose 1,7-bisphosphate + H2O => D-Glycero-D-manno-heptose 1-phosphate + Phosphate in the cytosol. D-glycero-D-manno-heptose 1,7-bisphosphate phosphatase, encoded by WP_061833391.1.
- ATP + D-Glycero-D-manno-heptose 1-phosphate + H+ => ADP-D-glycero-D-manno-heptose + Diphosphate in the cytosol. D-glycero-D-manno-hepose 1-phosphate adenyltransferase (EC 2.7.7.70), encoded by WP_061833671.1 or WP_061835141.1.
- ADP-D-glycero-D-manno-heptose => ADP-L-glycero-D-manno-heptose in the cytosol. ADP-D-glycero-D-manno-heptose epimerase (EC 5.1.3.20), encoded by WP_061833896.1.
- Nicotinamide adenine dinucleotide + UDP-N-acetyl-D-glucosamine <=> H+ + Nicotinamide adenine dinucleotide - reduced + UDP-2-acetamido-2-deoxy-alpha-D-ribo-hexopyranos-3-ulose in the cytosol. UDP-N-acetylglucosamine 3-dehydrogenase, NAD-dependent, encoded by WP_061835474.1.
- L-Glutamate + UDP-2-acetamido-2-deoxy-alpha-D-ribo-hexopyranos-3-ulose <=> 2-Oxoglutarate + UDP-2-N-acetylglucose-2,3-diamine in the cytosol. UDP-2-acetamido-2-deoxy-alpha-D-ribo-hexopyranos-3-ulose 3-aminotransferase, encoded by WP_061833388.1.
- L-Glutamate + UDP-4-keto-pyranose <=> 2-Oxoglutarate + Uridine 5''-diphospho-{beta}-4-deoxy-4-amino-L-arabinose in the cytosol. UDP-4''-ketopentose:UDP-4-amino-4-deoxy-L-arabinose aminotransferase (EC 2.6.1.87), encoded by WP_061835247.1.
- Nicotinamide adenine dinucleotide + UDP-D-glucuronate => CO2 + Nicotinamide adenine dinucleotide - reduced + UDP-4-keto-pyranose in the cytosol. UDP-glucuronate C-4'' decarboxylase (EC 1.1.1.305), encoded by WP_061835243.1.
- Undecaprenyl phosphate-4-amino-4-deoxy-L-arabinose [cytosol] => Undecaprenyl phosphate-4-amino-4-deoxy-L-arabinose [periplasm]. Transport (cytoplasm to periplasm), no gene assigned.

Genes: WP_061833896.1, WP_061835471.1, WP_061835175.1, WP_061834133.1, WP_061833671.1, WP_061835141.1, WP_061833391.1, WP_061834857.1, WP_061835519.1, WP_061834936.1, WP_061834947.1, WP_061835015.1, WP_061835024.1, WP_061835473.1, WP_061836207.1, WP_061835506.1, WP_061835472.1, WP_061836533.1, WP_061835474.1, WP_061833388.1, WP_061835475.1, WP_061835243.1, WP_061835247.1, WP_061836138.1, WP_061833618.1